3-hydroxypropanoate cycle in an organism or community that the file does not name
Subsystem of output (mishakula-group/BioEMMA_article), a genome-scale metabolic model of an organism or community that the file does not name. It holds 9 reactions and 19 genes.

1. carbonate hydro-lyase (carbon-dioxide-forming), EC 4.2.1.1
   H+ + H2CO3 ⇌ H2O + CO2  (cytosol)
   Genes: GJPNBCKF_01001 and GJPNBCKF_01002 and GJPNBCKF_01007 and GJPNBCKF_01011 and (GJPNBCKF_01621 or GJPNBCKF_03358)

2. 3-oxopropanoate:NADP+ oxidoreductase (CoA-malonylating), EC 1.2.1.18
   NADP + CoA + 3-Oxopropanoate ⇌ H+ + NADPH + Malonyl-CoA  (cytosol)
   Genes: GJPNBCKF_02933 or GJPNBCKF_03333 or GJPNBCKF_03979

3. (R)-Methylmalonyl-CoA CoA-carbonylmutase, EC 5.4.99.2
   L-methylmalonyl-CoA ⇌ Succinyl-CoA  (cytosol)
   Genes: GJPNBCKF_02383

4. 3-Hydroxypropionyl-CoA hydro-lyase, EC 4.2.1.17
   3-Hydroxypropanoyl-CoA ⇌ H2O + Acrylyl-CoA  (cytosol)
   Genes: (GJPNBCKF_01067 or GJPNBCKF_03124) and (GJPNBCKF_03970 or GJPNBCKF_03971)

5. propanoyl-CoA:NADP+ 2-oxidoreductase, EC 1.3.1.84
   NADPH + Acrylyl-CoA → NADP + Propionyl-CoA  (cytosol)
   Genes: GJPNBCKF_03463

6. Acetyl-CoA carbon-dioxide ligase, EC 2.1.3.15
   Acetyl-CoA + carboxybiotin → Malonyl-CoA + BIOT  (cytosol)
   Genes: GJPNBCKF_01042 and GJPNBCKF_01680

7. 3-hydroxypropionate:NADP+ oxidoreductase, EC 1.1.1.298
   H+ + NADPH + 3-Oxopropanoate → NADP + Hydracrylic acid  (cytosol)
   Genes: GJPNBCKF_03610

8. biotin-carboxyl-carrier-protein:carbon-dioxide ligase (ADP-forming), EC 6.3.4.14
   ATP + H2CO3 + Holo-[carboxylase] → Phosphate + H+ + ADP + Carboxybiotin-carboxyl-carrier protein  (cytosol)
   Genes: GJPNBCKF_03465

9. Acetyl-CoA:carbon-dioxide ligase (ADP-forming), EC 2.1.3.15
   Acetyl-CoA + Carboxybiotin-carboxyl-carrier protein → Malonyl-CoA + Holo-[carboxylase]  (cytosol)
   Genes: GJPNBCKF_01042 and GJPNBCKF_01680